One subsystem of Generated from BioCyc Pathway/Genome Database (ErlonMendes/Engenharia-Quimica-MATLAB), a genome-scale metabolic model of Clostridium acetobutylicum ATCC 824: 4 reactions and 1 gene.

1. RXN0-5298, EC 5.1.3.29
   beta-L-fucopyranose -> alpha-L-fucopyranose  (CCO-CYTOSOL)

2. L-Fucose ketol-isomerase, EC 5.3.1.25
   alpha-L-fucopyranose -> L-fuculose  (CCO-CYTOSOL)
   Genes: CA_C2610

3. ATP:L-fuculose 1-phosphotransferase, EC 2.7.1.51
   L-fuculose + ATP -> H+ + L-fuculose 1-phosphate + ADP  (CCO-CYTOSOL)

4. L-Fuculose-1-phosphate lactaldehyde-lyase, EC 4.1.2.17
   L-fuculose 1-phosphate -> L-lactaldehyde + dihydroxyacetone phosphate  (CCO-CYTOSOL)

Subsystem: fucose degradation